Beta oxidation of unsaturated fatty acids (n-7) (mitochondrial) in Homo sapiens
Subsystem of blankName (QuantitativeBiology/ai-hackathon-humangem), a genome-scale metabolic model of Homo sapiens. It holds 17 reactions and 12 genes.

- (13Z)-eicosenoyl-CoA + FAD → FADH2 + trans,cis-2,13-eicosadienoyl-CoA in the mitochondria. MAR03240 (EC 1.3.8.7, 1.3.8.8, 1.3.8.9, 1.3.99.-), encoded by ACADVL or ACADL or ACADM or ACAD9.
- H2O + trans,cis-2,13-eicosadienoyl-CoA → 3(S)-hydroxy-13-cis-eicosenoyl-CoA in the mitochondria. MAR03241 (EC 4.2.1.17), encoded by HADHA.
- 3(S)-hydroxy-13-cis-eicosenoyl-CoA + NAD+ → 3-oxo-13-cis-eicosenoyl-CoA + H+ + NADH in the mitochondria. MAR03242 (EC 1.1.1.35, 1.1.1.211), encoded by HSD17B10 and HADHA and HADH.
- 3-oxo-13-cis-eicosenoyl-CoA + CoA → acetyl-CoA + cis-vaccenoyl-CoA in the mitochondria. MAR03243 (EC 2.3.1.16, 1.1.1.211), encoded by HADHA and HADHB and ACAA2.
- cis-vaccenoyl-CoA + FAD → FADH2 + trans,cis-octadeca-2,11-dienoyl-CoA in the mitochondria. MAR03244 (EC 1.3.8.7, 1.3.8.8, 1.3.8.9, 1.3.99.-), encoded by ACADVL or ACADL or ACADM or ACAD9.
- H2O + trans,cis-octadeca-2,11-dienoyl-CoA → (S)-3-hydroxy-11-cis-octadecenoyl-CoA in the mitochondria. MAR03245 (EC 4.2.1.17), encoded by HADHA.
- (S)-3-hydroxy-11-cis-octadecenoyl-CoA + NAD+ → 3-oxo-11-cis-octadecenoyl-CoA + H+ + NADH in the mitochondria. MAR03246 (EC 1.1.1.35, 1.1.1.211), encoded by HSD17B10 and HADHA and HADH.
- 3-oxo-11-cis-octadecenoyl-CoA + CoA → acetyl-CoA + palmitoleoyl-CoA in the mitochondria. MAR03247 (EC 2.3.1.16, 1.1.1.211), encoded by HADHA and HADHB and ACAA2.
- FAD + palmitoleoyl-CoA → FADH2 + trans,cis-hexadeca-2,9-dienoyl-CoA in the mitochondria. MAR03250 (EC 1.3.8.7, 1.3.8.8, 1.3.8.9, 1.3.99.-), encoded by ACADVL or ACADL or ACADM or ACAD9. PMID 1047780, 8973539, 11135616.
- H2O + trans,cis-hexadeca-2,9-dienoyl-CoA → (S)-3-hydroxypalmitoleoyl-CoA in the mitochondria. MAR03252 (EC 4.2.1.17), encoded by HADHA. PMID 9920399, 10407780, 9568246, 7923814.
- (S)-3-hydroxypalmitoleoyl-CoA + NAD+ → 3-oxopalmitoleoyl-CoA + H+ + NADH in the mitochondria. MAR03254 (EC 1.1.1.35, 1.1.1.211), encoded by HSD17B10 and HADHA and HADH. PMID 7923814, 8319713, 11427448, 9920399.
- 3-oxopalmitoleoyl-CoA + CoA → (7Z)-tetradecenoyl-CoA + acetyl-CoA in the mitochondria. MAR03256 (EC 2.3.1.16, 1.1.1.211), encoded by HADHA and HADHB and ACAA2. PMID 7923814, 9920399, 9568246.
- (7Z)-tetradecenoyl-CoA + FAD → FADH2 + trans,cis-myristo-2,7-dienoyl-CoA in the mitochondria. MAR03258 (EC 1.3.8.7, 1.3.8.8, 1.3.8.9, 1.3.99.-), encoded by ACADVL or ACADL or ACADM or ACAD9. PMID 1047780, 8973539, 11135616.
- H2O + trans,cis-myristo-2,7-dienoyl-CoA → cis-(3S)-hydroxytetradec-7-enoyl-CoA in the mitochondria. MAR03260 (EC 4.2.1.17), encoded by HADHA. PMID 9568246, 7923814, 9920399, 10407780.
- cis-(3S)-hydroxytetradec-7-enoyl-CoA + NAD+ → 3-oxomyrist-7-enoyl-CoA + H+ + NADH in the mitochondria. MAR03262 (EC 1.1.1.35, 1.1.1.211), encoded by HSD17B10 and HADHA and HADH. PMID 8319713, 11427448, 9920399, 7923814.
- 3-oxomyrist-7-enoyl-CoA + CoA → (5Z)-dodecenoyl-CoA + acetyl-CoA in the mitochondria. MAR03264 (EC 2.3.1.16, 1.1.1.211), encoded by HADHA and HADHB and ACAA2. PMID 9920399, 9568246, 7923814.
- (2E)-dodecenoyl-CoA ⇌ (5Z)-dodecenoyl-CoA in the mitochondria. 3-cis-Dodecenoyl-CoA delta3-cis-delta2-trans-isomerase (EC 5.3.3.8, 5.3.3.-), encoded by ECH1 or ECI1 or ECI2. PMID 8486162.